Path2Models BMID000000141503: Porphyrin and chlorophyll metabolism
Organism: Methanococcoides burtonii (strain DSM 6242)
42 reactions and 57 genes.
The model assigns no subsystems; reactions are grouped by the KEGG pathway of their KEGG reaction, so a group may be only a fragment of its pathway. Arrows are two-way because the pipeline did not curate directions.

reaction | equation | compartment | EC | gene rule | PMID
Magnesium-protoporphyrin IX chelatase | H2O + ATP + Mg(2+) + Protoporphyrin <-> 3 H(+) + ADP + phosphate + Mg-protoporphyrin | intracellular | 6.6.1.1 | MBUR_RS07385 or MetaCyc_GHBZ_1460_MONOMER | -
porphobilinogen:(4-[2-carboxyethyl]-3-[carboxymethyl]pyrrol-2-yl)methyltransferase (hydrolysing) | H2O + 4 porphobilinogen(1-) <-> 4 NH4(+) + preuroporphyrinogen(8-) | intracellular | 2.5.1.61, 4.2.1.24, 4.3.1.8 | hemC | -
Hydroxymethylbilane hydro-lyase(cyclizing) | H2O + uroporphyrinogen III(8-) <-> preuroporphyrinogen(8-) | intracellular | 4.2.1.75 | MBUR_RS05695 | -
5-aminolevulinate hydro-lyase (adding 5-aminolevulinate and cyclizing; porphobilinogen-forming) | H(+) + 2 H2O + porphobilinogen(1-) <-> 2 5-aminolevulinate | intracellular | 4.2.1.24 | hemB or MetaCyc_GHBZ_1251_MONOMER | -
(S)-4-Amino-5-oxopentanoate 4,5-aminomutase | 5-aminolevulinate <-> (S)-4-amino-5-oxopentanoic acid zwitterion | intracellular | 5.4.3.8 | hemL or MetaCyc_GHBZ_1250_MONOMER | -
L-glutamate-semialdehyde: NADP+ oxidoreductase(L-glutamyl-tRNA(Glu)-forming) | H(+) + NADPH + L-glutamyl-tRNA(Glu) <-> (S)-4-amino-5-oxopentanoic acid zwitterion + NADP(+) + tRNA(Glu) | intracellular | 1.2.1.70 | hemA or MetaCyc_GHBZ_1252_MONOMER | -
magnesium-protoporphyrin-IX 13-monomethyl ester,NADPH:oxygen oxidoreductase (hydroxylating) | 2 H2O + NADP(+) + divinyl protochlorophyllide a <-> H(+) + dioxygen + NADPH + 131-oxo-magnesium-protoporphyrin IX 13-monomethyl ester | intracellular | 1.14.13.81 | MBUR_RS08260 or MetaCyc_GHBZ_1633_MONOMER | -
magnesium-protoporphyrin-IX 13-monomethyl ester,NADPH:oxygen oxidoreductase (hydroxylating) | 2 H2O + NADP(+) + 131-oxo-magnesium-protoporphyrin IX 13-monomethyl ester <-> H(+) + dioxygen + NADPH + 131-hydroxy-magnesium-protoporphyrin IX 13-monomethyl ester | intracellular | 1.14.13.81 | MBUR_RS08260 or MetaCyc_GHBZ_1633_MONOMER | -
magnesium-protoporphyrin-IX 13-monomethyl ester,NADPH:oxygen oxidoreductase (hydroxylating) | H2O + NADP(+) + 131-hydroxy-magnesium-protoporphyrin IX 13-monomethyl ester <-> H(+) + dioxygen + NADPH + magnesium-protoporphyrin IX 13-monomethyl ester | intracellular | 1.14.13.81 | MBUR_RS08260 or MetaCyc_GHBZ_1633_MONOMER | -
R06268 | H2O + an oxidized electron acceptor + magnesium-protoporphyrin IX 13-monomethyl ester <-> AH2 + 131-hydroxy-magnesium-protoporphyrin IX 13-monomethyl ester | intracellular | - | MBUR_RS08260 | -
R06269 | AH2 + 131-oxo-magnesium-protoporphyrin IX 13-monomethyl ester <-> an oxidized electron acceptor + 131-hydroxy-magnesium-protoporphyrin IX 13-monomethyl ester | intracellular | - | MBUR_RS08260 | -
R06270 | AH2 + divinyl protochlorophyllide a <-> an oxidized electron acceptor + 131-oxo-magnesium-protoporphyrin IX 13-monomethyl ester | intracellular | - | MBUR_RS08260 | -
Fe(II):oxygen oxidoreductase | 4 H(+) + 4 Fe(2+) + dioxygen <-> 4 Fe(3+) + 2 H2O | intracellular | 1.16.3.1 | MBUR_RS05770 | -
L-glutamate:tRNA(Glu) ligase (AMP-forming) | ATP + L-glutamate + tRNA(Glu) <-> diphosphate(3-) + AMP + L-glutamyl-tRNA(Glu) | intracellular | 6.1.1.17, 6.1.1.24 | MBUR_RS12090 or MetaCyc_GHBZ_2377_MONOMER | -
R05222 | H(+) + GTP + adenosylcobinamide phosphate(1-) <-> diphosphate(3-) + adenosylcobinamide-GDP | intracellular | 2.7.7.62 | MetaCyc_GHBZ_2130_MONOMER | -
R05223 | H(+) + GMP(3-) + adenosylcobalamin <-> adenosylcobinamide-GDP + alpha-ribazole | intracellular | 2.7.8.26 | cobS or MetaCyc_GHBZ_2129_MONOMER | -
R04594 | alpha-ribazole + phosphate <-> alpha-ribazole 5'-phosphate(2-) + H2O | intracellular | 3.1.3.73 | MetaCyc_GHBZ_2128_MONOMER | -
Nicotinate-nucleotide:dimethylbenzimidazole phospho-D-ribosyltransferase | H(+) + alpha-ribazole 5'-phosphate(2-) + nicotinate <-> 5,6-dimethylbenzimidazole + nicotinate beta-D-ribonucleotide | intracellular | 2.4.2.21 | - | -
S-Adenosyl-L-methionine:uroporphyrin-III C-methyltransferase | H(+) + 2 H(+) + siroheme <-> Fe(2+) + sirohydrochlorin | intracellular | 4.99.1.4 | MBUR_RS06320 or MetaCyc_GHBZ_1253_MONOMER | -
S-Adenosyl-L-methionine:uroporphyrin-III C-methyltransferase | H(+) + NADH(2-) + sirohydrochlorin <-> NAD(+) + dihydrosirohydrochlorin | intracellular | 1.3.1.76, 2.1.1.107 | MBUR_RS06320 | -
S-adenosyl-L-methionine:uroporphyrin-III C-methyltransferase | H(+) + 2 S-adenosyl-L-homocysteine + dihydrosirohydrochlorin <-> 2 S-adenosyl-L-methionine + uroporphyrinogen III(8-) | intracellular | 2.1.1.107 | cobA | -
S-adenosyl-L-methionine:cobalt-factor-II C20-methyltransferase | H(+) + S-adenosyl-L-homocysteine + cobalt-factor III <-> S-adenosyl-L-methionine + cobalt-sirohydrochlorin | intracellular | 2.1.1.151 | MBUR_RS12255 or MetaCyc_GHBZ_2407_MONOMER | -
R05809 | S-adenosyl-L-homocysteine + cobalt-precorrin 4 <-> S-adenosyl-L-methionine + cobalt-precorrin 3 | intracellular | 2.1.1.131 | cobJ | -
cobalt-precorrin-4 methyltransferase | H(+) + S-adenosyl-L-homocysteine + cobalt-precorrin 5 <-> S-adenosyl-L-methionine + cobalt-precorrin 4 | intracellular | 2.1.1.133 | cobM | -
S-adenosyl-L-methionine:precorrin-7 C15-methyltransferase (C-12-decarboxylating) | H(+) + S-adenosyl-L-homocysteine + cobalt-precorrin-8X <-> S-adenosyl-L-methionine + cobalt-precorrin-7 | intracellular | 2.1.1.196 | cbiT | -
S-adenosyl-L-methionine:precorrin-4 C20-methyltransferase | H(+) + precorrin-3A(7-) + S-adenosyl-L-homocysteine <-> S-adenosyl-L-methionine + dihydrosirohydrochlorin | intracellular | 2.1.1.130 | MBUR_RS12255 | -
S-adenosyl-L-methionine:precorrin-3B C17-methyltransferase | 2 H(+) + precorrin-4(8-) + S-adenosyl-L-homocysteine <-> precorrin-3B(7-) + S-adenosyl-L-methionine | intracellular | 2.1.1.131 | cobJ | -
S-adenosyl-L-methionine:precorrin-4 C11 methyltransferase | H(+) + precorrin-5(8-) + S-adenosyl-L-homocysteine <-> precorrin-4(8-) + S-adenosyl-L-methionine | intracellular | 2.1.1.133 | cobM or MetaCyc_GHBZ_2406_MONOMER | -
S-adenosyl-L-methionine:cobalt-precorrin-5B (C1)-methyltransferase | 2 H(+) + S-adenosyl-L-homocysteine + cobalt-precorrin-6A <-> S-adenosyl-L-methionine + Cobalt-precorrin 5B | intracellular | 2.1.1.195 | MBUR_RS08775 | -
sirohydrochlorin cobalt-lyase | H(+) + cobalt-sirohydrochlorin <-> Co(2+) + sirohydrochlorin | intracellular | 4.99.1.3 | cfbA or MetaCyc_GHBZ_1056_MONOMER | -
hydrogenobyrinic-acid-a,c-diamide:cobalt cobalt-ligase (ADP-forming) | H2O + ATP + Co(2+) + hydrogenobyrinate a,c-diamide <-> 3 H(+) + ADP + phosphate + cob(II)yrinic acid a,c diamide(4-) | intracellular | 6.6.1.2 | MBUR_RS04450 or MBUR_RS11665 or MetaCyc_GHBZ_882_MONOMER or MetaCyc_GHBZ_2298_MONOMER | -
cobyrinate:L-glutamine amido-ligase (ADP-forming) | 2 H(+) + 2 ADP + 2 L-glutamate + 2 phosphate + cob(II)yrinic acid a,c diamide(4-) <-> cob(II)yrinate(6-) + 2 H2O + 2 ATP + 2 L-glutamine zwitterion | intracellular | 6.3.5.11 | cfbB or MBUR_RS11310 | -
R05814 | cob(II)yrinate(6-) <-> cobalt-precorrin-8X | intracellular | 5.4.1.2 | MBUR_RS12230 | -
R05224 | 2 H2O + 2 ATP + 2 L-glutamine zwitterion + hydrogenobyrinate <-> 2 H(+) + 2 ADP + 2 L-glutamate + 2 phosphate + hydrogenobyrinate a,c-diamide | intracellular | 6.3.5.9 | cfbB or MBUR_RS11310 or MetaCyc_GHBZ_629_MONOMER or MetaCyc_GHBZ_631_MONOMER or MetaCyc_GHBZ_878_MONOMER or MetaCyc_GHBZ_1033_MONOMER or MetaCyc_GHBZ_1112_MONOMER or MetaCyc_GHBZ_1372_MONOMER or MetaCyc_GHBZ_1060_MONOMER or MetaCyc_GHBZ_2228_MONOMER | -
R05225 | 4 H(+) + 4 ADP + adenosylcobyrate + 4 L-glutamate + 4 phosphate <-> adenosylcob(III)yrinate a,c-diamide + 4 H2O + 4 ATP + 4 L-glutamine zwitterion | intracellular | 6.3.5.10 | MBUR_RS12265 or MetaCyc_GHBZ_2409_MONOMER | -
Uroporphyrinogen-III carboxy-lyase | 4 H(+) + uroporphyrinogen III(8-) <-> 4 CO(2) + coproporphyrinogen III(4-) | intracellular | 4.1.1.37 | MetaCyc_GHBZ_979_MONOMER | -
L-threonine-O-3-phosphate carboxy-lyase | H(+) + O-phosphonato-L-threonine(2-) <-> CO(2) + (R)-1-ammoniopropan-2-yl phosphate(1-) | intracellular | 4.1.1.81 | cobD or cobD or MetaCyc_GHBZ_804_MONOMER or MetaCyc_GHBZ_2124_MONOMER or MetaCyc_GHBZ_2126_MONOMER | -
adenosylcobyric acid:(R)-1-aminopropan-2-yl phosphate ligase | H(+) + ADP + adenosylcobinamide phosphate(1-) + phosphate <-> (R)-1-ammoniopropan-2-yl phosphate(1-) + ATP + adenosylcobyrate | intracellular | 6.3.1.10 | MBUR_RS10805 or MetaCyc_GHBZ_2127_MONOMER | -
adenosylcobinamide amidohydrolase | H2O + adenosylcobinamide <-> (2R)-2-hydroxypropylammonium + adenosylcobyrate | intracellular | 3.5.1.90 | MBUR_RS05165 or MBUR_RS10805 | -
adenosylcobyric acid:(R)-1-aminopropan-2-ol ligase (ADP-forming) | H(+) + adenosylcobinamide + ADP + phosphate <-> (2R)-2-hydroxypropylammonium + ATP + adenosylcobyrate | intracellular | 6.3.1.10 | MBUR_RS10805 or MBUR_RS05165 | -
Uroporphyrinogen I carboxy-lyase | 4 H(+) + uroporphyrinogen I <-> 4 CO(2) + coproporphyrinogen I | intracellular | 4.1.1.37 | MetaCyc_GHBZ_979_MONOMER | -
Precorrin 8X 11,12-methylmutase | H(+) + precorrin-8X(7-) <-> hydrogenobyrinate | intracellular | 5.4.1.2 | MBUR_RS12230 or MetaCyc_GHBZ_2403_MONOMER | -